One subsystem of EMBL GEMs Kocuria rhizophila DC2201 DC2201 NBRC 103217, a genome-scale metabolic model of Kocuria rhizophila DC2201 DC2201 NBRC 103217: 5 reactions and 7 genes.
The model file names no subsystems; reactions are grouped by the subsystem or pathway that their identifiers have in BiGG, VMH, KEGG or MetaCyc, so a group may be only a fragment of its pathway.

reaction | equation | compartment | EC | gene rule | PMID
Alanine racemase | L-Alanine ⇌ D-Alanine | cytosol | 5.1.1.1 | WP_041297519.1 | -
L-alanine transaminase | 2-Oxoglutarate + L-Alanine ⇌ L-Glutamate + Pyruvate | cytosol | 2.6.1.2 | WP_012397780.1 | -
Aspartate transaminase | 2-Oxoglutarate + L-Aspartate ⇌ L-Glutamate + Oxaloacetate | cytosol | 2.6.1.1 | WP_012397655.1 or WP_012397780.1 or WP_012397893.1 or WP_012399313.1 | -
Aspartate semialdehyde dehydrogenase  irreversible | 4-Phospho-L-aspartate + H+ + NADPH → L-Aspartate 4-semialdehyde + NADP+ + Phosphate | cytosol | 1.2.1.11 | WP_012397638.1 | -
L-aspartate oxidase | L-Aspartate + H2O + O2 → Hydrogen peroxide + Ammonium + Oxaloacetate | cytosol | 1.4.3.2 | WP_012397119.1 | -

Genes: WP_041297519.1, WP_012397780.1, WP_012397638.1, WP_012397119.1, WP_012397655.1, WP_012397893.1, WP_012399313.1

Subsystem: Alanine and Aspartate Metabolism